A KEGG organism pathway
Organism: Aurantimicrobium sp. INA4 (Prokaryotes > Bacteria > Actinomycetota > Aurantimicrobium)
The steps and any description are KEGG's general ones. This genome's genes are matched to them by orthology.
Only part of this genome's gene assignments is listed here.

Reaction sequence 1:
1. D-Glyceraldehyde 3-phosphate + Pyruvate <=> 1-Deoxy-D-xylulose 5-phosphate. Pyruvate + D-Glyceraldehyde 3-phosphate <=> 1-Deoxy-D-xylulose 5-phosphate + CO2 (R05636, EC 2.2.1.7). Catalysed by 1-deoxy-D-xylulose-5-phosphate synthase: dxs2 (AINA4_08540).
2. 1-Deoxy-D-xylulose 5-phosphate => 2-C-Methyl-D-erythritol 4-phosphate. 2-C-Methyl-D-erythritol 4-phosphate + NADP+ <=> 1-Deoxy-D-xylulose 5-phosphate + NADPH + H+ (R05688, EC 1.1.1.267). Catalysed by 1-deoxy-D-xylulose-5-phosphate reductoisomerase: dxr (AINA4_04980).
3. 2-C-Methyl-D-erythritol 4-phosphate => 4-(Cytidine 5'-diphospho)-2-C-methyl-D-erythritol. 2-C-Methyl-D-erythritol 4-phosphate + CTP <=> 4-(Cytidine 5'-diphospho)-2-C-methyl-D-erythritol + Diphosphate (R05633, EC 2.7.7.60). Catalysed by 2-C-methyl-D-erythritol 4-phosphate cytidylyltransferase / 2-C-methyl-D-erythritol 2,4-cyclodiphosphate synthase: ispDF (AINA4_02920).
4. 4-(Cytidine 5'-diphospho)-2-C-methyl-D-erythritol => 2-Phospho-4-(cytidine 5'-diphospho)-2-C-methyl-D-erythritol. 4-(Cytidine 5'-diphospho)-2-C-methyl-D-erythritol + ATP <=> 2-Phospho-4-(cytidine 5'-diphospho)-2-C-methyl-D-erythritol + ADP (R05634, EC 2.7.1.148). Catalysed by 4-diphosphocytidyl-2-C-methyl-D-erythritol kinase: ispE (AINA4_03410).
5. 2-Phospho-4-(cytidine 5'-diphospho)-2-C-methyl-D-erythritol => 2-C-Methyl-D-erythritol 2,4-cyclodiphosphate. 2-Phospho-4-(cytidine 5'-diphospho)-2-C-methyl-D-erythritol <=> 2-C-Methyl-D-erythritol 2,4-cyclodiphosphate + CMP (R05637, EC 4.6.1.12). Catalysed by 2-C-methyl-D-erythritol 4-phosphate cytidylyltransferase / 2-C-methyl-D-erythritol 2,4-cyclodiphosphate synthase: ispDF.
6. 2-C-Methyl-D-erythritol 2,4-cyclodiphosphate => 1-Hydroxy-2-methyl-2-butenyl 4-diphosphate. 2-C-Methyl-D-erythritol 2,4-cyclodiphosphate + 2 Reduced ferredoxin <=> 1-Hydroxy-2-methyl-2-butenyl 4-diphosphate + H2O + 2 Oxidized ferredoxin (R08689, EC 1.17.7.1). Catalysed by (E)-4-hydroxy-3-methylbut-2-enyl-diphosphate synthase: ispG2 (AINA4_05000). Alternatively: 1-Hydroxy-2-methyl-2-butenyl 4-diphosphate + H2O + Oxidized flavodoxin <=> 2-C-Methyl-D-erythritol 2,4-cyclodiphosphate + Reduced flavodoxin (R10859, EC 1.17.7.3). Catalysed by (E)-4-hydroxy-3-methylbut-2-enyl-diphosphate synthase: ispG2.
7. 1-Hydroxy-2-methyl-2-butenyl 4-diphosphate => Isopentenyl diphosphate. 1-Hydroxy-2-methyl-2-butenyl 4-diphosphate + 2 Reduced ferredoxin + 2 H+ <=> Isopentenyl diphosphate + 2 Oxidized ferredoxin + H2O (R05884, EC 1.17.7.4). Catalysed by 4-hydroxy-3-methylbut-2-en-1-yl diphosphate reductase: ispH (AINA4_04150).
8. Isopentenyl diphosphate <=> Dimethylallyl diphosphate (R01123, EC 5.3.3.2). Catalysed by isopentenyl-diphosphate Delta-isomerase: idi (AINA4_15100).

Further reactions:
- 1-Hydroxy-2-methyl-2-butenyl 4-diphosphate => Dimethylallyl diphosphate. Dimethylallyl diphosphate + 2 Oxidized ferredoxin + H2O <=> 1-Hydroxy-2-methyl-2-butenyl 4-diphosphate + 2 Reduced ferredoxin + 2 H+ (R08210, EC 1.17.7.4). Catalysed by 4-hydroxy-3-methylbut-2-en-1-yl diphosphate reductase: ispH.
- trans,trans-Farnesyl diphosphate => di-trans,poly-cis-Undecaprenyl diphosphate. trans,trans-Farnesyl diphosphate + 8 Isopentenyl diphosphate <=> di-trans,poly-cis-Undecaprenyl diphosphate + 8 Diphosphate (R06447, EC 2.5.1.31). Catalysed by undecaprenyl diphosphate synthase: uppS (AINA4_09120).

Name of this pathway: Terpenoid backbone biosynthesis - Aurantimicrobium sp. INA4
KEGG pathway aut00900
Class: Metabolism > Metabolism of terpenoids and polyketides

Modules complete in this genome:
- C5 isoprenoid biosynthesis, non-mevalonate pathway (M00096)
